# Ribosome - Helicobacter pylori India7
KEGG pathway hpn03010
Organism: Helicobacter pylori India7 (Prokaryotes > Bacteria > Campylobacterota > Helicobacter)
Derived from the reference map by orthology, which does not show that the pathway is active here.
Class: Genetic Information Processing > Translation

Genes:
  HPIN_r08504: 5S ribosomal RNA [K01985]
  HPIN_r08506: 5S ribosomal RNA [K01985]
  rpsA (HPIN_05200): 30S ribosomal protein S1 [K02945]
  rpsB (HPIN_08170): 30S ribosomal protein S2 [K02967]
  rpsC (HPIN_06915): 30S ribosomal protein S3 [K02982]
  rpsD (HPIN_06820): 30S ribosomal protein S4 [K02986]
  rpsE (HPIN_06860): 30S ribosomal protein S5 [K02988]
  rpsF (HPIN_06585): 30S ribosomal protein S6 [K02990]
  HPIN_06295: 30S ribosomal protein S7 [K02992]
  rpsH (HPIN_06875): 30S ribosomal protein S8 [K02994]
  rpsI (HPIN_00390): 30S ribosomal protein S9 [K02996]
  rpsJ (HPIN_06950): 30S ribosomal protein S10 [K02946]
  HPIN_06825: 30S ribosomal protein S11 [K02948]
  rpsL (HPIN_06300): 30S ribosomal protein S12 [K02950]
  rpsM (HPIN_06830): 30S ribosomal protein S13 [K02952]
  rpsN (HPIN_06880): 30S ribosomal protein S14 [K02954]
  rpsO (HPIN_01900): 30S ribosomal protein S15 [K02956]
  rpsP (HPIN_05725): 30S ribosomal protein S16 [K02959]
  rpsQ (HPIN_06900): 30S ribosomal protein S17 [K02961]
  rpsR (HPIN_06575): 30S ribosomal protein S18 [K02963]
  rpsS (HPIN_06925): 30S ribosomal protein S19 [K02965]
  rpsT (HPIN_00345): 30S ribosomal protein S20 [K02968]
  rpsU (HPIN_04065): 30S ribosomal protein S21 [K02970]
  rplA (HPIN_06325): 50S ribosomal protein L1 [K02863]
  rplB (HPIN_06930): 50S ribosomal protein L2 [K02886]
  rplC (HPIN_06945): 50S ribosomal protein L3 [K02906]
  rplD (HPIN_06940): 50S ribosomal protein L4 [K02926]
  rplE (HPIN_06885): 50S ribosomal protein L5 [K02931]
  rplF (HPIN_06870): 50S ribosomal protein L6 [K02933]
  rplI (HPIN_04330): 50S ribosomal protein L9 [K02939]
  rplJ (HPIN_06320): 50S ribosomal protein L10 [K02864]
  rplK (HPIN_06330): 50S ribosomal protein L11 [K02867]
  rplL (HPIN_06315): 50S ribosomal protein L7/L12 [K02935]
  rplM (HPIN_00395): 50S ribosomal protein L13 [K02871]
  rplN (HPIN_06895): 50S ribosomal protein L14 [K02874]
  rplO (HPIN_06855): 50S ribosomal protein L15 [K02876]
  rplP (HPIN_06910): 50S ribosomal protein L16 [K02878]
  rplQ (HPIN_06810): 50S ribosomal protein L17 [K02879]
  rplR (HPIN_06865): 50S ribosomal protein L18 [K02881]
  rplS (HPIN_05705): 50S ribosomal protein L19 [K02884]
  rplT (HPIN_00605): 50S ribosomal protein L20 [K02887]
  rplU (HPIN_01350): 50S ribosomal protein L21 [K02888]
  rplV (HPIN_06920): 50S ribosomal protein L22 [K02890]
  rplW (HPIN_06935): 50S ribosomal protein L23 [K02892]
  rplX (HPIN_06890): 50S ribosomal protein L24 [K02895]
  HPIN_07630: 50S ribosomal protein L25/general stress protein Ctc [K02897]
  rpmA (HPIN_01355): 50S ribosomal protein L27 [K02899]
  rpmB (HPIN_04440): 50S ribosomal protein L28 [K02902]
  HPIN_06905: 50S ribosomal protein L29 [K02904]
  rpmE (HPIN_04125): 50S ribosomal protein L31 [K02909]
  rpmF (HPIN_05965): 50S ribosomal protein L32 [K02911]
  rpmG (HPIN_06350): 50S ribosomal protein L33 [K02913]
  rpmH (HPIN_07885): 50S ribosomal protein L34 [K02914]
  rpmI (HPIN_00600): 50S ribosomal protein L35 [K02916]
  HPIN_06835: hypothetical protein [K02919]
